SRR9222194.asm1 (Gibbons-Lab/2021_microbiome_course_data): Alginate biosynthesis
Organism: an organism or community that the file does not name
4 reactions and 2 genes.
The model file names no subsystems; reactions are grouped by the subsystem or pathway that their identifiers have in BiGG, VMH, KEGG or MetaCyc, so a group may be only a fragment of its pathway.

- GDP-D-mannose + H2O + 2 NAD+ → GDP D mannuronate + 3 H+ + 2 NADH in the cytosol. GDP mannose 6 dehydrogenase, encoded by k141_795_218.
- 5 GDP D mannuronate [cytosol] + H2O [cytosol] → 5 GDP [cytosol] + 5 H+ [periplasm] + Prealginate KT2440 beta 1 4 linked copolymers of beta D mannuronic acid 5 units [periplasm]. Prealginate biosynthesis from KT2440, no gene assigned.
- 5 Acetyl-CoA [cytosol] + Prealginate KT2440 beta 1 4 linked copolymers of beta D mannuronic acid 5 units [periplasm] → Alginate 5 units of D mannuronate completelly acetylated [periplasm] + 5 CoA [cytosol]. O Acetylation of Alginate  5 units   acetyl coa dependent, encoded by k141_795_250.
- Alginate 5 units of D mannuronate completelly acetylated [periplasm] → Alginate 5 units of D mannuronate completelly acetylated [extracellular space]. Alginate secretion  AlgE dependent, no gene assigned.